KBase model GCF_000013025.1: Naphthalene degradation
Organism: Hyphomonas neptunium ATCC 15444
3 reactions and 1 gene.
The model file names no subsystems; reactions are grouped by the subsystem or pathway that their identifiers have in BiGG, VMH, KEGG or MetaCyc, so a group may be only a fragment of its pathway.

- NADH + O2 + 2 H+ + 3-Methylsalicylate -> H2O + NAD + CO2 + 3-Methylcatechol in the cytosol. salicylate,NADH:oxygen oxidoreductase (1-hydroxylating,decarboxylating) (EC 1.14.13.1), encoded by HNE_RS09295. KEGG R06915.
- NADH + O2 + 2 H+ + m-Cresotic acid -> H2O + NAD + CO2 + 4-Methylcatechol in the cytosol. salicylate,NADH:oxygen oxidoreductase (1-hydroxylating,decarboxylating) (EC 1.14.13.1), encoded by HNE_RS09295. KEGG R06939.
- NADH + O2 + 2 H+ + 4-Hydroxymethylsalicylate -> H2O + NAD + CO2 + 4-Hydroxymethylcatechol in the cytosol. salicylate,NADH:oxygen oxidoreductase (1-hydroxylating,decarboxylating) (EC 1.14.13.1), encoded by HNE_RS09295. KEGG R06936.